Pentose phosphate pathway in an organism or community that the file does not name
Subsystem of TBhypo3765 (celawson87/reverseEcology), a genome-scale metabolic model of an organism or community that the file does not name. It holds 7 reactions and 7 genes.
The model file names no subsystems; reactions are grouped by the subsystem or pathway that their identifiers have in BiGG, VMH, KEGG or MetaCyc, so a group may be only a fragment of its pathway.

- Glyceraldehyde3-phosphate + Sedoheptulose7-phosphate ⇌ ribose-5-phosphate + D-Xylulose5-phosphate in the cytosol. Sedoheptulose-7-phosphate:D-glyceraldehyde-3-phosphate (EC 2.2.1.1), encoded by TBhypo3765_CDS_1672.
- ribose-5-phosphate ⇌ D-Ribulose5-phosphate in the cytosol. D-Ribose-5-phosphate ketol-isomerase (EC 5.3.1.6), encoded by TBhypo3765_CDS_1724.
- D-Ribulose5-phosphate ⇌ D-Xylulose5-phosphate in the cytosol. D-Ribulose-5-phosphate 3-epimerase (EC 5.1.3.1), encoded by TBhypo3765_CDS_1588.
- Glyceraldehyde3-phosphate + Sedoheptulose7-phosphate ⇌ D-fructose-6-phosphate + D-Erythrose4-phosphate in the cytosol. Sedoheptulose-7-phosphate:D-glyceraldehyde-3-phosphate (EC 2.2.1.2), encoded by TBhypo3765_CDS_2118.
- NADP + beta-D-Glucose 6-phosphate ⇌ NADPH + H+ + 6-phospho-D-glucono-1-5-lactone in the cytosol. beta-D-Glucose-6-phosphate:NADP+ 1-oxoreductase (EC 1.1.1.49), encoded by TBhypo3765_CDS_2117.
- H2O + 6-phospho-D-glucono-1-5-lactone → H+ + 6-Phospho-D-gluconate in the cytosol. 6-Phospho-D-glucono-1,5-lactone lactonohydrolase (EC 3.1.1.31), encoded by TBhypo3765_CDS_2120.
- NADP + 6-Phospho-D-gluconate → NADPH + CO2 + D-Ribulose5-phosphate in the cytosol. 6-Phospho-D-gluconate:NADP+ 2-oxidoreductase (decarboxylating) (EC 1.1.1.351, 1.1.1.44), encoded by TBhypo3765_CDS_2116.

Genes: TBhypo3765_CDS_1672, TBhypo3765_CDS_2118, TBhypo3765_CDS_1588, TBhypo3765_CDS_2117, TBhypo3765_CDS_1724, TBhypo3765_CDS_2116, TBhypo3765_CDS_2120